One subsystem of Psychrobacter_sp__A19_bc63__testmultiplegenomes_RAST_fbamodel_SEED_model (TheMEMOLab/SalmonMicrobialGenomeAtlas_SMGA), a genome-scale metabolic model of Psychrobacter sp.: 8 reactions and 7 genes.
The model file names no subsystems; reactions are grouped by the subsystem or pathway that their identifiers have in BiGG, VMH, KEGG or MetaCyc, so a group may be only a fragment of its pathway.

1. 3 oxo glutaryl acp methyl ester synthase
   Malonyl-acyl-carrierprotein- + Malonyl-acp-methyl-ester ⇌ CO2 + ACP + 3-Ketoglutaryl-ACP-methyl-ester  (cytosol_0)
   Genes: Psychrobacter_sp._A19_bc63__testmultiplegenomes.RAST.CDS.2976 or Psychrobacter_sp._A19_bc63__testmultiplegenomes.RAST.CDS.3080

2. 3-oxo-glutaryl-[acp] methyl ester reductase, EC 1.1.1.100
   NADPH + H+ + 3-Ketoglutaryl-ACP-methyl-ester ⇌ NADP + 3-Hydroxyglutaryl-ACP-methyl-ester  (cytosol_0)
   Genes: Psychrobacter_sp._A19_bc63__testmultiplegenomes.RAST.CDS.606

3. RXN-11477, EC 4.2.1.59
   3-Hydroxyglutaryl-ACP-methyl-ester → H2O + Enoylglutaryl-ACP-methyl-esters  (cytosol_0)
   Genes: Psychrobacter_sp._A19_bc63__testmultiplegenomes.RAST.CDS.2339

4. RXN-11478, EC 1.3.1.10
   NADPH + H+ + Enoylglutaryl-ACP-methyl-esters ⇌ NADP + Glutaryl-ACP-methyl-esters  (cytosol_0)
   Genes: Psychrobacter_sp._A19_bc63__testmultiplegenomes.RAST.CDS.1584

5. RXN-11479, EC 2.3.1.41
   Malonyl-acyl-carrierprotein- + Glutaryl-ACP-methyl-esters → CO2 + ACP + 3-Ketopimeloyl-ACP-methyl-esters  (cytosol_0)
   Genes: Psychrobacter_sp._A19_bc63__testmultiplegenomes.RAST.CDS.2976

6. 3-oxo-pimeloyl-[acp] methyl ester reductase, EC 1.1.1.100
   NADPH + H+ + 3-Ketopimeloyl-ACP-methyl-esters ⇌ NADP + 3-hydroxypimeloyl-ACP-methyl-esters  (cytosol_0)
   Genes: Psychrobacter_sp._A19_bc63__testmultiplegenomes.RAST.CDS.448 or Psychrobacter_sp._A19_bc63__testmultiplegenomes.RAST.CDS.606

7. RXN-11481, EC 4.2.1.59
   3-hydroxypimeloyl-ACP-methyl-esters → H2O + Enoylpimeloyl-ACP-methyl-esters  (cytosol_0)
   Genes: Psychrobacter_sp._A19_bc63__testmultiplegenomes.RAST.CDS.2339

8. biotin synthase, EC 2.8.1.6
   2 S-Adenosyl-L-methionine + L-Cysteine + Dethiobiotin → L-Alanine + 2 L-Methionine + BIOT + 2 5'-Deoxyadenosine  (cytosol_0)
   Genes: Psychrobacter_sp._A19_bc63__testmultiplegenomes.RAST.CDS.2923

Subsystem: biotin biosynthesis I